Streptomycin biosynthesis in Mycoplasmopsis canis PG 14
Subsystem of KBase model GCF_001553195.1, a genome-scale metabolic model of Mycoplasmopsis canis PG 14. It holds 5 reactions.
The model file names no subsystems; reactions are grouped by the subsystem or pathway that their identifiers have in BiGG, VMH, KEGG or MetaCyc, so a group may be only a fragment of its pathway.

1. ATP:D-glucose 6-phosphotransferase (rxn00216_c0), EC 2.7.1.1, 2.7.1.2
   ADP + H+ + D-glucose-6-phosphate → ATP + D-Glucose  (cytosol)

2. dTTP:alpha-D-glucose-1-phosphate thymidylyltransferase (rxn01675_c0), EC 2.7.7.24
   Glucose-1-phosphate + TTP → PPi + dTDPglucose  (cytosol)

3. dTDPglucose 4,6-hydro-lyase (rxn01997_c0), EC 4.2.1.46
   dTDPglucose → H2O + dTDP-4-oxo-6-deoxy-D-glucose  (cytosol)

4. dTDP-4-dehydro-6-deoxy-D-glucose 3,5-epimerase (rxn02000_c0), EC 5.1.3.13
   dTDP-4-oxo-6-deoxy-D-glucose → dTDP-4-oxo-L-rhamnose  (cytosol)

5. dTDP-6-deoxy-L-mannose:NADP+ 4-oxidoreductase (rxn02003_c0), EC 1.1.1.133
   NADPH + H+ + dTDP-4-oxo-L-rhamnose → NADP + dTDP-rhamnose  (cytosol)